A KEGG organism pathway
Organism: Escherichia coli W (Prokaryotes > Bacteria > Enterobacteria > Escherichia) (part 1 of 3)
The steps and any description are KEGG's general ones. This genome's genes are matched to them by orthology.

[Reaction sequence 1]
Step 1: L-Glutamate <=> L-Glutamyl-tRNA(Glu). tRNA(Glu) + L-Glutamate + ATP <=> L-Glutamyl-tRNA(Glu) + Diphosphate + AMP (R05578, EC 6.1.1.17). Catalysed by glutamyl-tRNA synthetase: gltX (WFL_12900).
Step 2: L-Glutamyl-tRNA(Glu) <=> (S)-4-Amino-5-oxopentanoate. L-Glutamyl-tRNA(Glu) + NADPH + H+ <=> (S)-4-Amino-5-oxopentanoate + tRNA(Glu) + NADP+ (R04109, EC 1.2.1.70). Catalysed by glutamyl-tRNA reductase: hemA (WFL_06350).
Step 3: (S)-4-Amino-5-oxopentanoate <=> 5-Aminolevulinate. 5-Aminolevulinate <=> (S)-4-Amino-5-oxopentanoate (R02272, EC 5.4.3.8). Catalysed by glutamate-1-semialdehyde 2,1-aminomutase: hemL (WFL_00750).
Step 4: 5-Aminolevulinate <=> Porphobilinogen. 2 5-Aminolevulinate <=> Porphobilinogen + 2 H2O (R00036, EC 4.2.1.24). Catalysed by porphobilinogen synthase: hemB (WFL_02185).
Step 5: Porphobilinogen <=> Hydroxymethylbilane. 4 Porphobilinogen + H2O <=> Hydroxymethylbilane + 4 Ammonia (R00084, EC 2.5.1.61). Catalysed by hydroxymethylbilane synthase: hemC (WFL_20020).
Step 6: Hydroxymethylbilane <=> Uroporphyrinogen III. Hydroxymethylbilane <=> Uroporphyrinogen III + H2O (R03165, EC 4.2.1.75). Catalysed by uroporphyrinogen-III synthase: hemD (WFL_20015).
Step 7: Uroporphyrinogen III <=> Coproporphyrinogen III. Uroporphyrinogen III <=> Coproporphyrinogen III + 4 CO2 (R03197, EC 4.1.1.37). Catalysed by uroporphyrinogen decarboxylase: hemE (WFL_21200).
Step 8: Coproporphyrinogen III <=> Protoporphyrinogen IX. Coproporphyrinogen III + Oxygen <=> Protoporphyrinogen IX + 2 CO2 + 2 H2O (R03220, EC 1.3.3.3). Catalysed by coproporphyrinogen III oxidase: hemF (WFL_13045). Alternatively: Coproporphyrinogen III + 2 S-Adenosyl-L-methionine <=> Protoporphyrinogen IX + 2 CO2 + 2 L-Methionine + 2 5'-Deoxyadenosine (R06895, EC 1.3.98.3). Catalysed by oxygen-independent coproporphyrinogen III oxidase: hemN (WFL_20310).
Step 9: Protoporphyrinogen IX <=> Protoporphyrin. Protoporphyrinogen IX + 3 Quinone <=> Protoporphyrin + 3 Hydroquinone (R09489, EC 1.3.5.3). Catalysed by menaquinone-dependent protoporphyrinogen oxidase: hemG (WFL_20250).
Step 10: Protoporphyrin <=> Heme. Protoporphyrin + Fe2+ <=> Heme + 2 H+ (R00310, EC 4.98.1.1). Catalysed by protoporphyrin/coproporphyrin ferrochelatase: hemH (WFL_02715).

[Reaction sequence 2]
Step 1: Pyruvate <=> (S)-2-Acetolactate. (S)-2-Acetolactate + CO2 <=> 2 Pyruvate (R00226, EC 2.2.1.6). Catalysed by acetolactate synthase I/II/III large subunit: ilvI (WFL_00375), ilvB (WFL_19395), ilvG (WFL_19850); acetolactate synthase I/III small subunit: ilvH (WFL_00380), ilvN (WFL_19390); acetolactate synthase II small subunit: ilvM (WFL_19855).
Step 2: (S)-2-Acetolactate <=> 3-Hydroxy-3-methyl-2-oxobutanoic acid (R05071, EC 1.1.1.86). Catalysed by ketol-acid reductoisomerase: ilvC (WFL_19880).
Step 3: 3-Hydroxy-3-methyl-2-oxobutanoic acid <=> (R)-2,3-Dihydroxy-3-methylbutanoate. (R)-2,3-Dihydroxy-3-methylbutanoate + NADP+ <=> 3-Hydroxy-3-methyl-2-oxobutanoic acid + NADPH + H+ (R04440, EC 1.1.1.86). Catalysed by ketol-acid reductoisomerase: ilvC.
Alternative to steps 2-3: (S)-2-Acetolactate => (R)-2,3-Dihydroxy-3-methylbutanoate. (R)-2,3-Dihydroxy-3-methylbutanoate + NADP+ <=> (S)-2-Acetolactate + NADPH + H+ (R04439, EC 1.1.1.86). Catalysed by ketol-acid reductoisomerase: ilvC.
Step 4: (R)-2,3-Dihydroxy-3-methylbutanoate <=> 3-Methyl-2-oxobutanoic acid. (R)-2,3-Dihydroxy-3-methylbutanoate <=> 3-Methyl-2-oxobutanoic acid + H2O (R04441, EC 4.2.1.9). Catalysed by dihydroxy-acid dehydratase: ilvD (WFL_19865).
Step 5: 3-Methyl-2-oxobutanoic acid <=> L-Valine. L-Valine + 2-Oxoglutarate <=> 3-Methyl-2-oxobutanoic acid + L-Glutamate (R01214, EC 2.6.1.42). Catalysed by branched-chain amino acid aminotransferase: ilvE (WFL_19860).
Step 6: New starting compound: 2-Oxobutanoate <=> (S)-2-Aceto-2-hydroxybutanoate. Pyruvate + 2-Oxobutanoate <=> (S)-2-Aceto-2-hydroxybutanoate + CO2 (R08648, EC 2.2.1.6). Catalysed by acetolactate synthase I/II/III large subunit: ilvI, ilvB, ilvG; acetolactate synthase I/III small subunit: ilvH, ilvN; acetolactate synthase II small subunit: ilvM.
Step 7: (S)-2-Aceto-2-hydroxybutanoate <=> (R)-3-Hydroxy-3-methyl-2-oxopentanoate (R05069, EC 1.1.1.86). Catalysed by ketol-acid reductoisomerase: ilvC.
Step 8: (R)-3-Hydroxy-3-methyl-2-oxopentanoate <=> (R)-2,3-Dihydroxy-3-methylpentanoate. (R)-2,3-Dihydroxy-3-methylpentanoate + NADP+ <=> (R)-3-Hydroxy-3-methyl-2-oxopentanoate + NADPH + H+ (R05068, EC 1.1.1.86). Catalysed by ketol-acid reductoisomerase: ilvC.
Step 9: (R)-2,3-Dihydroxy-3-methylpentanoate <=> (S)-3-Methyl-2-oxopentanoic acid. (R)-2,3-Dihydroxy-3-methylpentanoate <=> (S)-3-Methyl-2-oxopentanoic acid + H2O (R05070, EC 4.2.1.9). Catalysed by dihydroxy-acid dehydratase: ilvD.
Step 10: (S)-3-Methyl-2-oxopentanoic acid <=> L-Isoleucine. L-Isoleucine + 2-Oxoglutarate <=> (S)-3-Methyl-2-oxopentanoic acid + L-Glutamate (R02199, EC 2.6.1.42). Catalysed by branched-chain amino acid aminotransferase: ilvE.

[Reaction sequence 3]
Step 1: 5-Phospho-alpha-D-ribose 1-diphosphate <=> 1-(5-Phospho-D-ribosyl)-ATP. 1-(5-Phospho-D-ribosyl)-ATP + Diphosphate <=> ATP + 5-Phospho-alpha-D-ribose 1-diphosphate (R01071, EC 2.4.2.17). Catalysed by ATP phosphoribosyltransferase: hisG (WFL_10670).
Step 2: 1-(5-Phospho-D-ribosyl)-ATP <=> Phosphoribosyl-AMP. 1-(5-Phospho-D-ribosyl)-ATP + H2O <=> Phosphoribosyl-AMP + Diphosphate (R04035, EC 3.6.1.31). Catalysed by phosphoribosyl-AMP cyclohydrolase / phosphoribosyl-ATP pyrophosphohydrolase: hisI (WFL_10705).
Step 3: Phosphoribosyl-AMP <=> 5-(5-Phospho-D-ribosylaminoformimino)-1-(5-phosphoribosyl)-imidazole-4-carboxamide. Phosphoribosyl-AMP + H2O <=> 5-(5-Phospho-D-ribosylaminoformimino)-1-(5-phosphoribosyl)-imidazole-4-carboxamide (R04037, EC 3.5.4.19). Catalysed by phosphoribosyl-AMP cyclohydrolase / phosphoribosyl-ATP pyrophosphohydrolase: hisI.
Step 4: 5-(5-Phospho-D-ribosylaminoformimino)-1-(5-phosphoribosyl)-imidazole-4-carboxamide <=> N-(5'-Phospho-D-1'-ribulosylformimino)-5-amino-1-(5''-phospho-D-ribosyl)-4-imidazolecarboxamide (R04640, EC 5.3.1.16). Catalysed by phosphoribosylformimino-5-aminoimidazole carboxamide ribotide isomerase: hisA (WFL_10695).
Step 5: N-(5'-Phospho-D-1'-ribulosylformimino)-5-amino-1-(5''-phospho-D-ribosyl)-4-imidazolecarboxamide <=> D-erythro-1-(Imidazol-4-yl)glycerol 3-phosphate. N-(5'-Phospho-D-1'-ribulosylformimino)-5-amino-1-(5''-phospho-D-ribosyl)-4-imidazolecarboxamide + L-Glutamine <=> D-erythro-1-(Imidazol-4-yl)glycerol 3-phosphate + 1-(5'-Phosphoribosyl)-5-amino-4-imidazolecarboxamide + L-Glutamate (R04558, EC 4.3.2.10). Catalysed by imidazole glycerol-phosphate synthase subunit HisF: hisF (WFL_10700); imidazole glycerol-phosphate synthase subunit HisH: hisH (WFL_10690).
Step 6: D-erythro-1-(Imidazol-4-yl)glycerol 3-phosphate <=> 3-(Imidazol-4-yl)-2-oxopropyl phosphate. D-erythro-1-(Imidazol-4-yl)glycerol 3-phosphate <=> 3-(Imidazol-4-yl)-2-oxopropyl phosphate + H2O (R03457, EC 4.2.1.19). Catalysed by imidazoleglycerol-phosphate dehydratase / histidinol-phosphatase: hisB (WFL_10685).
Step 7: 3-(Imidazol-4-yl)-2-oxopropyl phosphate <=> L-Histidinol phosphate. L-Histidinol phosphate + 2-Oxoglutarate <=> 3-(Imidazol-4-yl)-2-oxopropyl phosphate + L-Glutamate (R03243, EC 2.6.1.9). Catalysed by histidinol-phosphate aminotransferase: hisC (WFL_10680).
Step 8: L-Histidinol phosphate <=> L-Histidinol. L-Histidinol phosphate + H2O <=> L-Histidinol + Orthophosphate (R03013, EC 3.1.3.15). Catalysed by imidazoleglycerol-phosphate dehydratase / histidinol-phosphatase: hisB.
Step 9: L-Histidinol <=> L-Histidinal. L-Histidinol + NAD+ <=> L-Histidinal + NADH + H+ (R03012, EC 1.1.1.23). Catalysed by histidinol dehydrogenase: hisD (WFL_10675).
Step 10: L-Histidinal <=> L-Histidine. L-Histidinal + H2O + NAD+ <=> L-Histidine + NADH + H+ (R01163, EC 1.1.1.23). Catalysed by histidinol dehydrogenase: hisD.

[Reaction sequence 4]
Step 1: GTP <=> 2,5-Diamino-6-(5-phospho-D-ribosylamino)pyrimidin-4(3H)-one. GTP + 4 H2O <=> Formate + 2,5-Diamino-6-(5-phospho-D-ribosylamino)pyrimidin-4(3H)-one + 2 Orthophosphate (R00425, EC 3.5.4.25). Catalysed by GTP cyclohydrolase II: ribA (WFL_06680).
Step 2: 2,5-Diamino-6-(5-phospho-D-ribosylamino)pyrimidin-4(3H)-one <=> 5-Amino-6-(5'-phosphoribosylamino)uracil. 2,5-Diamino-6-(5-phospho-D-ribosylamino)pyrimidin-4(3H)-one + H2O <=> 5-Amino-6-(5'-phosphoribosylamino)uracil + Ammonia (R03459, EC 3.5.4.26). Catalysed by diaminohydroxyphosphoribosylaminopyrimidine deaminase / 5-amino-6-(5-phosphoribosylamino)uracil reductase: ribD (WFL_02390).
Step 3: 5-Amino-6-(5'-phosphoribosylamino)uracil <=> 5-Amino-6-(5'-phospho-D-ribitylamino)uracil. 5-Amino-6-(5'-phospho-D-ribitylamino)uracil + NADP+ <=> 5-Amino-6-(5'-phosphoribosylamino)uracil + NADPH + H+ (R03458, EC 1.1.1.193). Catalysed by diaminohydroxyphosphoribosylaminopyrimidine deaminase / 5-amino-6-(5-phosphoribosylamino)uracil reductase: ribD.
Step 4: 5-Amino-6-(5'-phospho-D-ribitylamino)uracil <=> 5-Amino-6-(1-D-ribitylamino)uracil. 5-Amino-6-(5'-phospho-D-ribitylamino)uracil + H2O <=> 5-Amino-6-(1-D-ribitylamino)uracil + Orthophosphate (R07280, EC 3.1.3.104). Catalysed by FMN hydrolase / 5-amino-6-(5-phospho-D-ribitylamino)uracil phosphatase: WFL_04390; FMN hydrolase / 5-amino-6-(5-phospho-D-ribitylamino)uracil phosphatase: yigB (WFL_20060).
Step 5: New starting compound: D-Ribulose 5-phosphate <=> L-3,4-Dihydroxybutan-2-one 4-phosphate. D-Ribulose 5-phosphate <=> L-3,4-Dihydroxybutan-2-one 4-phosphate + Formate (R07281, EC 4.1.99.12). Catalysed by 3,4-dihydroxy 2-butanone 4-phosphate synthase: ribB (WFL_16170).
Step 6: 5-Amino-6-(1-D-ribitylamino)uracil + L-3,4-Dihydroxybutan-2-one 4-phosphate <=> 6,7-Dimethyl-8-(D-ribityl)lumazine. 5-Amino-6-(1-D-ribitylamino)uracil + L-3,4-Dihydroxybutan-2-one 4-phosphate <=> 6,7-Dimethyl-8-(D-ribityl)lumazine + 2 H2O + Orthophosphate (R04457, EC 2.5.1.78). Catalysed by 6,7-dimethyl-8-ribityllumazine synthase: ribE (WFL_02395).
Step 7: 6,7-Dimethyl-8-(D-ribityl)lumazine <=> Riboflavin. 2 6,7-Dimethyl-8-(D-ribityl)lumazine <=> Riboflavin + 5-Amino-6-(1-D-ribitylamino)uracil (R00066, EC 2.5.1.9). Catalysed by riboflavin synthase: ribC (WFL_08970).
Step 8: Riboflavin <=> FMN. ATP + Riboflavin <=> ADP + FMN (R00549, EC 2.7.1.26). Catalysed by riboflavin kinase / FMN adenylyltransferase: ribF (WFL_00125).
Step 9: FMN <=> FAD. ATP + FMN <=> Diphosphate + FAD (R00161, EC 2.7.7.2). Catalysed by riboflavin kinase / FMN adenylyltransferase: ribF.

[Reaction sequence 5]
Step 1: Chorismate <=> Isochorismate (R01717, EC 5.4.4.2). Catalysed by isochorismate synthase: entC (WFL_03220); menaquinone-specific isochorismate synthase: menF (WFL_12025).
Step 2: Isochorismate <=> 2-Succinyl-5-enolpyruvyl-6-hydroxy-3-cyclohexene-1-carboxylate. Isochorismate + 2-Oxoglutarate <=> 2-Succinyl-5-enolpyruvyl-6-hydroxy-3-cyclohexene-1-carboxylate + CO2 (R08165, EC 2.2.1.9). Catalysed by 2-succinyl-5-enolpyruvyl-6-hydroxy-3-cyclohexene-1-carboxylate synthase: menD (WFL_12020).
Step 3: 2-Succinyl-5-enolpyruvyl-6-hydroxy-3-cyclohexene-1-carboxylate <=> (1R,6R)-6-Hydroxy-2-succinylcyclohexa-2,4-diene-1-carboxylate. 2-Succinyl-5-enolpyruvyl-6-hydroxy-3-cyclohexene-1-carboxylate <=> (1R,6R)-6-Hydroxy-2-succinylcyclohexa-2,4-diene-1-carboxylate + Pyruvate (R08166, EC 4.2.99.20). Catalysed by 2-succinyl-6-hydroxy-2,4-cyclohexadiene-1-carboxylate synthase: yfbB (WFL_12015).
Step 4: (1R,6R)-6-Hydroxy-2-succinylcyclohexa-2,4-diene-1-carboxylate <=> 2-Succinylbenzoate. 2-Succinylbenzoate + H2O <=> (1R,6R)-6-Hydroxy-2-succinylcyclohexa-2,4-diene-1-carboxylate (R04031, EC 4.2.1.113). Catalysed by o-succinylbenzoate synthase: menC (WFL_12005).
Step 5: 2-Succinylbenzoate <=> 2-Succinylbenzoyl-CoA. ATP + 2-Succinylbenzoate + CoA <=> AMP + Diphosphate + 2-Succinylbenzoyl-CoA (R04030, EC 6.2.1.26). Catalysed by o-succinylbenzoate---CoA ligase: menE (WFL_12000).
Step 6: 2-Succinylbenzoyl-CoA <=> 1,4-Dihydroxy-2-naphthoyl-CoA. 2-Succinylbenzoyl-CoA <=> 1,4-Dihydroxy-2-naphthoyl-CoA + H2O (R07263, EC 4.1.3.36). Catalysed by naphthoate synthase: menB (WFL_12010).
Step 7: 1,4-Dihydroxy-2-naphthoyl-CoA <=> 1,4-Dihydroxy-2-naphthoate. 1,4-Dihydroxy-2-naphthoyl-CoA + H2O <=> 1,4-Dihydroxy-2-naphthoate + CoA (R07262, EC 3.1.2.28). Catalysed by 1,4-dihydroxy-2-naphthoyl-CoA hydrolase: ydiI (WFL_09080).
Step 8: 1,4-Dihydroxy-2-naphthoate + all-trans-Polyprenyl diphosphate <=> Demethylmenaquinol. all-trans-Polyprenyl diphosphate + 1,4-Dihydroxy-2-naphthoate <=> Demethylmenaquinol + Diphosphate + CO2 (R10757, EC 2.5.1.74). Catalysed by 1,4-dihydroxy-2-naphthoate polyprenyltransferase: menA (WFL_20880).
Step 9: Demethylmenaquinol <=> Menaquinol. Demethylmenaquinol + S-Adenosyl-L-methionine <=> Menaquinol + S-Adenosyl-L-homocysteine (R09736, EC 2.1.1.163). Catalysed by demethylmenaquinone methyltransferase / 2-methoxy-6-polyprenyl-1,4-benzoquinol methylase: ubiE (WFL_20170).

[Reaction sequence 6]
Step 1: Chorismate <=> 4-Hydroxybenzoate. 4-Hydroxybenzoate + Pyruvate <=> Chorismate (R01302, EC 4.1.3.40). Catalysed by chorismate lyase: ubiC (WFL_21420).
Step 2: 4-Hydroxybenzoate + all-trans-Polyprenyl diphosphate <=> 4-Hydroxy-3-polyprenylbenzoate. all-trans-Polyprenyl diphosphate + 4-Hydroxybenzoate <=> 4-Hydroxy-3-polyprenylbenzoate + Diphosphate (R05000, EC 2.5.1.39). Catalysed by 4-hydroxybenzoate polyprenyltransferase: ubiA (WFL_21425).
Step 3: 4-Hydroxy-3-polyprenylbenzoate <=> 2-Polyprenylphenol. 2-Polyprenylphenol + CO2 <=> 4-Hydroxy-3-polyprenylbenzoate (R04985, EC 4.1.1.98). Catalysed by 4-hydroxy-3-polyprenylbenzoate decarboxylase: ubiD (WFL_20215); flavin prenyltransferase: ubiX (WFL_12240), WFL_14380.
Step 4: 2-Polyprenylphenol <=> 2-Polyprenyl-6-hydroxyphenol. 2-Polyprenylphenol + NADPH + H+ + Oxygen <=> 2-Polyprenyl-6-hydroxyphenol + NADP+ + H2O (R08768, EC 1.14.13.240). Catalysed by 2-polyprenylphenol 6-hydroxylase: visC (WFL_15435).
Step 5: 2-Polyprenyl-6-hydroxyphenol <=> 2-Polyprenyl-6-methoxyphenol. 2-Polyprenyl-6-hydroxyphenol + S-Adenosyl-L-methionine <=> 2-Polyprenyl-6-methoxyphenol + S-Adenosyl-L-homocysteine (R08769, EC 2.1.1.222). Catalysed by 2-polyprenyl-6-hydroxyphenyl methylase / 3-demethylubiquinone-9 3-methyltransferase: ubiG (WFL_11875).
Step 6: 2-Polyprenyl-6-methoxyphenol <=> 2-Methoxy-6-all-trans-polyprenyl-1,4-benzoquinol. 2-Polyprenyl-6-methoxyphenol + Oxygen <=> 2-Methoxy-6-all-trans-polyprenyl-1,4-benzoquinol + H2O (R12658, EC 1.14.13.-). Catalysed by 2-octaprenyl-6-methoxyphenol hydroxylase: ubiH (WFL_15440).
Step 7: 2-Methoxy-6-all-trans-polyprenyl-1,4-benzoquinol <=> 5-Methoxy-2-methyl-3-(all-trans-polyprenyl)benzene-1,4-diol. S-Adenosyl-L-methionine + 2-Methoxy-6-all-trans-polyprenyl-1,4-benzoquinol <=> S-Adenosyl-L-homocysteine + 5-Methoxy-2-methyl-3-(all-trans-polyprenyl)benzene-1,4-diol (R09737, EC 2.1.1.201). Catalysed by demethylmenaquinone methyltransferase / 2-methoxy-6-polyprenyl-1,4-benzoquinol methylase: ubiE.
Step 8: 5-Methoxy-2-methyl-3-(all-trans-polyprenyl)benzene-1,4-diol <=> 3-Demethylubiquinol. 5-Methoxy-2-methyl-3-(all-trans-polyprenyl)benzene-1,4-diol + Reduced acceptor + Oxygen <=> 3-Demethylubiquinol + Acceptor + H2O (R12067, EC 1.14.99.60). Catalysed by 3-demethoxyubiquinol 3-hydroxylase: ubiF (WFL_03565).
Step 9: 3-Demethylubiquinol <=> Ubiquinol. S-Adenosyl-L-methionine + 3-Demethylubiquinol <=> S-Adenosyl-L-homocysteine + Ubiquinol (R12657, EC 2.1.1.64). Catalysed by 2-polyprenyl-6-hydroxyphenyl methylase / 3-demethylubiquinone-9 3-methyltransferase: ubiG.

[Reaction sequence 7]
Step 1: D-Glyceraldehyde 3-phosphate + Pyruvate <=> 1-Deoxy-D-xylulose 5-phosphate. Pyruvate + D-Glyceraldehyde 3-phosphate <=> 1-Deoxy-D-xylulose 5-phosphate + CO2 (R05636, EC 2.2.1.7). Catalysed by 1-deoxy-D-xylulose-5-phosphate synthase: dxs (WFL_02420).
Step 2: 1-Deoxy-D-xylulose 5-phosphate <=> 2-C-Methyl-D-erythritol 4-phosphate. 2-C-Methyl-D-erythritol 4-phosphate + NADP+ <=> 1-Deoxy-D-xylulose 5-phosphate + NADPH + H+ (R05688, EC 1.1.1.267). Catalysed by 1-deoxy-D-xylulose-5-phosphate reductoisomerase: dxr (WFL_00835).
Step 3: 2-C-Methyl-D-erythritol 4-phosphate <=> 4-(Cytidine 5'-diphospho)-2-C-methyl-D-erythritol. 2-C-Methyl-D-erythritol 4-phosphate + CTP <=> 4-(Cytidine 5'-diphospho)-2-C-methyl-D-erythritol + Diphosphate (R05633, EC 2.7.7.60). Catalysed by 2-C-methyl-D-erythritol 4-phosphate cytidylyltransferase: ispD (WFL_14420).
Step 4: 4-(Cytidine 5'-diphospho)-2-C-methyl-D-erythritol <=> 2-Phospho-4-(cytidine 5'-diphospho)-2-C-methyl-D-erythritol. 4-(Cytidine 5'-diphospho)-2-C-methyl-D-erythritol + ATP <=> 2-Phospho-4-(cytidine 5'-diphospho)-2-C-methyl-D-erythritol + ADP (R05634, EC 2.7.1.148). Catalysed by 4-diphosphocytidyl-2-C-methyl-D-erythritol kinase: ipk (WFL_06340).
Step 5: 2-Phospho-4-(cytidine 5'-diphospho)-2-C-methyl-D-erythritol <=> 2-C-Methyl-D-erythritol 2,4-cyclodiphosphate. 2-Phospho-4-(cytidine 5'-diphospho)-2-C-methyl-D-erythritol <=> 2-C-Methyl-D-erythritol 2,4-cyclodiphosphate + CMP (R05637, EC 4.6.1.12). Catalysed by 2-C-methyl-D-erythritol 2,4-cyclodiphosphate synthase: ispF (WFL_14415).
Step 6: 2-C-Methyl-D-erythritol 2,4-cyclodiphosphate <=> 1-Hydroxy-2-methyl-2-butenyl 4-diphosphate. 2-C-Methyl-D-erythritol 2,4-cyclodiphosphate + 2 Reduced ferredoxin <=> 1-Hydroxy-2-methyl-2-butenyl 4-diphosphate + H2O + 2 Oxidized ferredoxin (R08689, EC 1.17.7.1). Catalysed by (E)-4-hydroxy-3-methylbut-2-enyl-diphosphate synthase: ispG (WFL_13420). Alternatively: 1-Hydroxy-2-methyl-2-butenyl 4-diphosphate + H2O + Oxidized flavodoxin <=> 2-C-Methyl-D-erythritol 2,4-cyclodiphosphate + Reduced flavodoxin (R10859, EC 1.17.7.3). Catalysed by (E)-4-hydroxy-3-methylbut-2-enyl-diphosphate synthase: ispG.
Step 7: 1-Hydroxy-2-methyl-2-butenyl 4-diphosphate <=> Isopentenyl diphosphate. 1-Hydroxy-2-methyl-2-butenyl 4-diphosphate + 2 Reduced ferredoxin + 2 H+ <=> Isopentenyl diphosphate + 2 Oxidized ferredoxin + H2O (R05884, EC 1.17.7.4). Catalysed by 4-hydroxy-3-methylbut-2-en-1-yl diphosphate reductase: ispH (WFL_00145).
Step 8: Isopentenyl diphosphate <=> Dimethylallyl diphosphate (R01123, EC 5.3.3.2). Catalysed by isopentenyl-diphosphate Delta-isomerase: idi (WFL_15345).

[Reaction sequence 8]
Step 1: L-Glutamyl-tRNA(Glu) <=> (S)-4-Amino-5-oxopentanoate. Reaction R04109 (hemA), as in step 2 of reaction sequence 1.
Step 2: (S)-4-Amino-5-oxopentanoate <=> 5-Aminolevulinate. Reaction R02272 (hemL), as in step 3 of reaction sequence 1.
Step 3: 5-Aminolevulinate <=> Porphobilinogen. Reaction R00036 (hemB), as in step 4 of reaction sequence 1.
Step 4: Porphobilinogen <=> Hydroxymethylbilane. Reaction R00084 (hemC), as in step 5 of reaction sequence 1.
Step 5: Hydroxymethylbilane <=> Uroporphyrinogen III. Reaction R03165 (hemD), as in step 6 of reaction sequence 1.
Step 6: Uroporphyrinogen III <=> Precorrin 2. 2 S-Adenosyl-L-methionine + Uroporphyrinogen III <=> 2 S-Adenosyl-L-homocysteine + Precorrin 2 (R03194, EC 2.1.1.107). Catalysed by uroporphyrin-III C-methyltransferase / precorrin-2 dehydrogenase / sirohydrochlorin ferrochelatase: cysG (WFL_17700); uroporphyrin-III C-methyltransferase: hemX (WFL_20010).
Step 7: Precorrin 2 <=> Sirohydrochlorin. Precorrin 2 + NAD+ <=> Sirohydrochlorin + NADH + H+ (R03947, EC 1.3.1.76). Catalysed by uroporphyrin-III C-methyltransferase / precorrin-2 dehydrogenase / sirohydrochlorin ferrochelatase: cysG.
Step 8: Sirohydrochlorin <=> Siroheme. Siroheme + 2 H+ <=> Fe2+ + Sirohydrochlorin (R02864, EC 4.99.1.4). Catalysed by uroporphyrin-III C-methyltransferase / precorrin-2 dehydrogenase / sirohydrochlorin ferrochelatase: cysG.

[Reaction sequence 9]
Step 1: Chorismate <=> 4-Hydroxybenzoate. Reaction R01302 (ubiC), as in step 1 of reaction sequence 6.
Step 2: 4-Hydroxybenzoate + all-trans-Polyprenyl diphosphate <=> 4-Hydroxy-3-polyprenylbenzoate. Reaction R05000 (ubiA), as in step 2 of reaction sequence 6.
Step 3: 4-Hydroxy-3-polyprenylbenzoate <=> 2-Polyprenylphenol. Reaction R04985 (ubiD, ubiX, WFL_14380), as in step 3 of reaction sequence 6.
Step 4: 2-Polyprenylphenol <=> 2-Polyprenyl-6-hydroxyphenol. 2-Polyprenylphenol + Prephenate + Acceptor <=> 2-Polyprenyl-6-hydroxyphenol + Phenylpyruvate + CO2 + Reduced acceptor (R13439, EC 1.97.1.15). Catalysed by 2-(all-trans-polyprenyl)phenol 6-hydroxylase (prephenate) UbiU: yhbU (WFL_16780); 2-(all-trans-polyprenyl)phenol 6-hydroxylase (prephenate) UbiV: yhbV (WFL_16785).
Step 5: 2-Polyprenyl-6-hydroxyphenol <=> 2-Polyprenyl-6-methoxyphenol. Reaction R08769 (ubiG), as in step 5 of reaction sequence 6.
Step 6: 2-Polyprenyl-6-methoxyphenol <=> 2-Methoxy-6-all-trans-polyprenyl-1,4-benzoquinol. 2-Polyprenyl-6-methoxyphenol + Prephenate + Acceptor <=> 2-Methoxy-6-all-trans-polyprenyl-1,4-benzoquinol + Phenylpyruvate + CO2 + Reduced acceptor (R13440, EC 1.97.1.15). Catalysed by 2-(all-trans-polyprenyl)phenol 6-hydroxylase (prephenate) UbiU: yhbU; 2-(all-trans-polyprenyl)phenol 6-hydroxylase (prephenate) UbiV: yhbV.
Step 7: 2-Methoxy-6-all-trans-polyprenyl-1,4-benzoquinol <=> 5-Methoxy-2-methyl-3-(all-trans-polyprenyl)benzene-1,4-diol. Reaction R09737 (ubiE), as in step 7 of reaction sequence 6.
Step 8: 5-Methoxy-2-methyl-3-(all-trans-polyprenyl)benzene-1,4-diol <=> 3-Demethylubiquinol. 5-Methoxy-2-methyl-3-(all-trans-polyprenyl)benzene-1,4-diol + Prephenate + Acceptor <=> 3-Demethylubiquinol + Phenylpyruvate + CO2 + Reduced acceptor (R13441, EC 1.97.1.15). Catalysed by 2-(all-trans-polyprenyl)phenol 6-hydroxylase (prephenate) UbiU: yhbU; 2-(all-trans-polyprenyl)phenol 6-hydroxylase (prephenate) UbiV: yhbV.
Step 9: 3-Demethylubiquinol <=> Ubiquinol. Reaction R12657 (ubiG), as in step 9 of reaction sequence 6.

[Reaction sequence 10]
Step 1: Phosphoenolpyruvate + D-Erythrose 4-phosphate <=> 2-Dehydro-3-deoxy-D-arabino-heptonate 7-phosphate. Phosphoenolpyruvate + D-Erythrose 4-phosphate + H2O <=> 2-Dehydro-3-deoxy-D-arabino-heptonate 7-phosphate + Orthophosphate (R01826, EC 2.5.1.54). Catalysed by 3-deoxy-7-phosphoheptulonate synthase: aroG (WFL_03920), aroH (WFL_09175), aroF (WFL_13825).
Step 2: 2-Dehydro-3-deoxy-D-arabino-heptonate 7-phosphate <=> 3-Dehydroquinate. 2-Dehydro-3-deoxy-D-arabino-heptonate 7-phosphate <=> 3-Dehydroquinate + Orthophosphate (R03083, EC 4.2.3.4). Catalysed by 3-dehydroquinate synthase: aroB (WFL_17800).
Step 3: 3-Dehydroquinate <=> 3-Dehydroshikimate. 3-Dehydroquinate <=> 3-Dehydroshikimate + H2O (R03084, EC 4.2.1.10). Catalysed by 3-dehydroquinate dehydratase I: aroD (WFL_09115).
Step 4: 3-Dehydroshikimate <=> Shikimate. Shikimate + NADP+ <=> 3-Dehydroshikimate + NADPH + H+ (R02413, EC 1.1.1.25, 1.1.1.282). Catalysed by shikimate dehydrogenase: aroE (WFL_17330); quinate/shikimate dehydrogenase: ydiB (WFL_09110).
Step 5: Shikimate <=> Shikimate 3-phosphate. ATP + Shikimate <=> ADP + Shikimate 3-phosphate (R02412, EC 2.7.1.71). Catalysed by shikimate kinase: aroL (WFL_02260), aroK (WFL_17805).
Step 6: Shikimate 3-phosphate <=> 5-O-(1-Carboxyvinyl)-3-phosphoshikimate. Phosphoenolpyruvate + Shikimate 3-phosphate <=> Orthophosphate + 5-O-(1-Carboxyvinyl)-3-phosphoshikimate (R03460, EC 2.5.1.19). Catalysed by 3-phosphoshikimate 1-carboxyvinyltransferase: aroA (WFL_04950).
Step 7: 5-O-(1-Carboxyvinyl)-3-phosphoshikimate <=> Chorismate. 5-O-(1-Carboxyvinyl)-3-phosphoshikimate <=> Chorismate + Orthophosphate (R01714, EC 4.2.3.5). Catalysed by chorismate synthase: aroC (WFL_12335).

[Reaction sequence 11]
Step 1: Chorismate <=> Anthranilate. Chorismate + Ammonia <=> Anthranilate + Pyruvate + H2O (R00985, EC 4.1.3.27). Catalysed by anthranilate synthase component I: trpE (WFL_06610); anthranilate synthase/phosphoribosyltransferase: trpD (WFL_06605). Alternatively: Chorismate + L-Glutamine <=> Anthranilate + Pyruvate + L-Glutamate (R00986, EC 4.1.3.27). Catalysed by anthranilate synthase component I: trpE; anthranilate synthase/phosphoribosyltransferase: trpD.
Step 2: Anthranilate <=> N-(5-Phospho-D-ribosyl)anthranilate. N-(5-Phospho-D-ribosyl)anthranilate + Diphosphate <=> Anthranilate + 5-Phospho-alpha-D-ribose 1-diphosphate (R01073, EC 2.4.2.18). Catalysed by anthranilate synthase/phosphoribosyltransferase: trpD.
Step 3: N-(5-Phospho-D-ribosyl)anthranilate <=> 1-(2-Carboxyphenylamino)-1-deoxy-D-ribulose 5-phosphate (R03509, EC 5.3.1.24). Catalysed by indole-3-glycerol phosphate synthase / phosphoribosylanthranilate isomerase: trpC (WFL_06600).
Step 4: 1-(2-Carboxyphenylamino)-1-deoxy-D-ribulose 5-phosphate <=> Indoleglycerol phosphate. 1-(2-Carboxyphenylamino)-1-deoxy-D-ribulose 5-phosphate <=> Indoleglycerol phosphate + CO2 + H2O (R03508, EC 4.1.1.48). Catalysed by indole-3-glycerol phosphate synthase / phosphoribosylanthranilate isomerase: trpC.
Step 5: Indoleglycerol phosphate <=> L-Tryptophan. L-Serine + Indoleglycerol phosphate <=> L-Tryptophan + D-Glyceraldehyde 3-phosphate + H2O (R02722, EC 4.2.1.20). Catalysed by tryptophan synthase alpha chain: trpA (WFL_06590); tryptophan synthase beta chain: trpB (WFL_06595).

[Reaction sequence 12]
Step 1: Acetyl-CoA + Oxaloacetate <=> Citrate. Citrate + CoA <=> Acetyl-CoA + H2O + Oxaloacetate (R00351, EC 2.3.3.1, 2.3.3.5). Catalysed by citrate synthase: gltA (WFL_03780); 2-methylcitrate synthase: prpC (WFL_02020).
Step 2: Citrate <=> cis-Aconitate. Citrate <=> cis-Aconitate + H2O (R01325, EC 4.2.1.3). Catalysed by aconitate hydratase: ybhJ (WFL_04005), acnA (WFL_06675); aconitate hydratase 2 / 2-methylisocitrate dehydratase: acnB (WFL_00565).
Step 3: cis-Aconitate <=> Isocitrate. Isocitrate <=> cis-Aconitate + H2O (R01900, EC 4.2.1.3). Catalysed by aconitate hydratase: ybhJ, acnA; aconitate hydratase 2 / 2-methylisocitrate dehydratase: acnB.
Step 4: Isocitrate <=> Glyoxylate. Isocitrate <=> Succinate + Glyoxylate (R00479, EC 4.1.3.1). Catalysed by isocitrate/methylisocitrate lyase: aceA (WFL_21265).
Step 5: Acetyl-CoA + Glyoxylate <=> (S)-Malate. (S)-Malate + CoA <=> Acetyl-CoA + H2O + Glyoxylate (R00472, EC 2.3.3.9). Catalysed by malate synthase: glcB (WFL_15835), aceB (WFL_21260).
Step 6: (S)-Malate <=> Oxaloacetate. (S)-Malate + NAD+ <=> Oxaloacetate + NADH + H+ (R00342, EC 1.1.1.37). Catalysed by malate dehydrogenase: mdh (WFL_17135).

[Reaction sequence 13]
Step 1: L-Aspartate <=> 4-Phospho-L-aspartate. ATP + L-Aspartate <=> ADP + 4-Phospho-L-aspartate (R00480, EC 2.7.2.4). Catalysed by aspartate kinase: lysC (WFL_21325); bifunctional aspartokinase / homoserine dehydrogenase 1: thrA (WFL_00010); bifunctional aspartokinase / homoserine dehydrogenase 2: metL (WFL_20955).
Step 2: 4-Phospho-L-aspartate <=> L-Aspartate 4-semialdehyde. L-Aspartate 4-semialdehyde + Orthophosphate + NADP+ <=> 4-Phospho-L-aspartate + NADPH + H+ (R02291, EC 1.2.1.11). Catalysed by aspartate-semialdehyde dehydrogenase: asd (WFL_18045).
Step 3: L-Aspartate 4-semialdehyde <=> L-Homoserine. L-Homoserine + NAD+ <=> L-Aspartate 4-semialdehyde + NADH + H+ (R01773, EC 1.1.1.3). Catalysed by bifunctional aspartokinase / homoserine dehydrogenase 1: thrA; bifunctional aspartokinase / homoserine dehydrogenase 2: metL. Alternatively: L-Homoserine + NADP+ <=> L-Aspartate 4-semialdehyde + NADPH + H+ (R01775, EC 1.1.1.3). Catalysed by bifunctional aspartokinase / homoserine dehydrogenase 1: thrA; bifunctional aspartokinase / homoserine dehydrogenase 2: metL.
Step 4: L-Homoserine <=> O-Phospho-L-homoserine. ATP + L-Homoserine <=> ADP + O-Phospho-L-homoserine (R01771, EC 2.7.1.39). Catalysed by homoserine kinase: thrB (WFL_00015).
Step 5: O-Phospho-L-homoserine <=> L-Threonine. O-Phospho-L-homoserine + H2O <=> L-Threonine + Orthophosphate (R01466, EC 4.2.3.1). Catalysed by threonine synthase: thrC (WFL_00020).

[Reaction sequence 14]
Step 1: L-Valine <=> 3-Methyl-2-oxobutanoic acid. Reaction R01214 (ilvE), as in step 5 of reaction sequence 2.

The pathway described above: Biosynthesis of secondary metabolites - Escherichia coli W
KEGG pathway ell01110
Class: Pathway map
